A KEGG organism pathway
Organism: Leptospira interrogans serovar Lai 56601 (Prokaryotes > Bacteria > Spirochaetota > Leptospira)
The steps and any description are KEGG's general ones. This genome's genes are matched to them by orthology.

## Reaction sequence 1
1) Pyruvate => (S)-2-Acetolactate. (S)-2-Acetolactate + CO2 <=> 2 Pyruvate (R00226, EC 2.2.1.6). Catalysed by acetolactate synthase I/II/III large subunit: ilvB (LA_2570); acetolactate synthase I/III small subunit: ilvH (LA_2569).
2) (S)-2-Acetolactate <=> 3-Hydroxy-3-methyl-2-oxobutanoic acid (R05071, EC 1.1.1.86). Catalysed by ketol-acid reductoisomerase: ilvC (LA_4242).
3) 3-Hydroxy-3-methyl-2-oxobutanoic acid => (R)-2,3-Dihydroxy-3-methylbutanoate. (R)-2,3-Dihydroxy-3-methylbutanoate + NADP+ <=> 3-Hydroxy-3-methyl-2-oxobutanoic acid + NADPH + H+ (R04440, EC 1.1.1.86). Catalysed by ketol-acid reductoisomerase: ilvC.
  Alternative to steps 2-3: (S)-2-Acetolactate => (R)-2,3-Dihydroxy-3-methylbutanoate. (R)-2,3-Dihydroxy-3-methylbutanoate + NADP+ <=> (S)-2-Acetolactate + NADPH + H+ (R04439, EC 1.1.1.86). Catalysed by ketol-acid reductoisomerase: ilvC.
4) (R)-2,3-Dihydroxy-3-methylbutanoate => 3-Methyl-2-oxobutanoic acid. (R)-2,3-Dihydroxy-3-methylbutanoate <=> 3-Methyl-2-oxobutanoic acid + H2O (R04441, EC 4.2.1.9). Catalysed by dihydroxy-acid dehydratase: ilvD (LA_2959).
5) 3-Methyl-2-oxobutanoic acid <=> L-Valine. L-Valine + 2-Oxoglutarate <=> 3-Methyl-2-oxobutanoic acid + L-Glutamate (R01214, EC 2.6.1.42). Catalysed by branched-chain amino acid aminotransferase: ilvE (LA_4360).
6) New starting compound: 2-Oxobutanoate => (S)-2-Aceto-2-hydroxybutanoate. Pyruvate + 2-Oxobutanoate <=> (S)-2-Aceto-2-hydroxybutanoate + CO2 (R08648, EC 2.2.1.6). Catalysed by acetolactate synthase I/II/III large subunit: ilvB; acetolactate synthase I/III small subunit: ilvH.
7) (S)-2-Aceto-2-hydroxybutanoate <=> (R)-3-Hydroxy-3-methyl-2-oxopentanoate (R05069, EC 1.1.1.86). Catalysed by ketol-acid reductoisomerase: ilvC.
8) (R)-3-Hydroxy-3-methyl-2-oxopentanoate => (R)-2,3-Dihydroxy-3-methylpentanoate. (R)-2,3-Dihydroxy-3-methylpentanoate + NADP+ <=> (R)-3-Hydroxy-3-methyl-2-oxopentanoate + NADPH + H+ (R05068, EC 1.1.1.86). Catalysed by ketol-acid reductoisomerase: ilvC.
9) (R)-2,3-Dihydroxy-3-methylpentanoate => (S)-3-Methyl-2-oxopentanoic acid. (R)-2,3-Dihydroxy-3-methylpentanoate <=> (S)-3-Methyl-2-oxopentanoic acid + H2O (R05070, EC 4.2.1.9). Catalysed by dihydroxy-acid dehydratase: ilvD.
10) (S)-3-Methyl-2-oxopentanoic acid <=> L-Isoleucine. L-Isoleucine + 2-Oxoglutarate <=> (S)-3-Methyl-2-oxopentanoic acid + L-Glutamate (R02199, EC 2.6.1.42). Catalysed by branched-chain amino acid aminotransferase: ilvE.

## Reaction sequence 2
1) Oxaloacetate + Acetyl-CoA => Citrate. Citrate + CoA <=> Acetyl-CoA + H2O + Oxaloacetate (R00351, EC 2.3.3.1). Catalysed by citrate synthase: gltA (LA_0671), gltA (LA_0790).
2) Citrate => Isocitrate. Citrate <=> cis-Aconitate + H2O (R01325, EC 4.2.1.3). Catalysed by aconitate hydratase: acnA (LB_327). Then: Isocitrate <=> cis-Aconitate + H2O (R01900, EC 4.2.1.3). Catalysed by aconitate hydratase: acnA. Alternatively: Citrate <=> Isocitrate (R01324, EC 4.2.1.3). Catalysed by aconitate hydratase: acnA.
3) Isocitrate => 2-Oxoglutarate. Isocitrate + NADP+ <=> Oxalosuccinate + NADPH + H+ (R01899, EC 1.1.1.42). Catalysed by isocitrate dehydrogenase: icd (LA_4067), leuB (LA_4171). Then: Oxalosuccinate <=> 2-Oxoglutarate + CO2 (R00268, EC 1.1.1.42). Catalysed by isocitrate dehydrogenase: icd, leuB. Alternatively: Isocitrate + NADP+ <=> 2-Oxoglutarate + CO2 + NADPH + H+ (R00267, EC 1.1.1.42). Catalysed by isocitrate dehydrogenase: icd, leuB.

## Reaction sequence 3
1) L-Glutamate => N-Acetyl-L-glutamate. Acetyl-CoA + L-Glutamate <=> CoA + N-Acetyl-L-glutamate (R00259, EC 2.3.1.1). Catalysed by glutamate N-acetyltransferase / amino-acid N-acetyltransferase: argJ (LA_4105).
2) N-Acetyl-L-glutamate => N-Acetyl-L-glutamate 5-phosphate. ATP + N-Acetyl-L-glutamate <=> ADP + N-Acetyl-L-glutamate 5-phosphate (R02649, EC 2.7.2.8). Catalysed by acetylglutamate kinase: LA_2692, argB (LB_114).
3) N-Acetyl-L-glutamate 5-phosphate => N-Acetyl-L-glutamate 5-semialdehyde. N-Acetyl-L-glutamate 5-semialdehyde + Orthophosphate + NADP+ <=> N-Acetyl-L-glutamate 5-phosphate + NADPH + H+ (R03443, EC 1.2.1.38). Catalysed by N-acetyl-gamma-glutamyl-phosphate reductase: argC (LA_2178).
4) N-Acetyl-L-glutamate 5-semialdehyde => N-Acetylornithine. N-Acetylornithine + 2-Oxoglutarate <=> N-Acetyl-L-glutamate 5-semialdehyde + L-Glutamate (R02283, EC 2.6.1.11). Catalysed by acetylornithine/N-succinyldiaminopimelate aminotransferase: argD (LA_2153).
5) N-Acetylornithine => L-Ornithine. N-Acetylornithine + L-Glutamate <=> L-Ornithine + N-Acetyl-L-glutamate (R02282, EC 2.3.1.35). Catalysed by glutamate N-acetyltransferase / amino-acid N-acetyltransferase: argJ.

## Reaction sequence 4
1) Pyruvate => (R)-2-Methylmalate. Acetyl-CoA + Pyruvate + H2O <=> (R)-2-Methylmalate + CoA (R07399, EC 2.3.3.21). Catalysed by (R)-citramalate synthase: leuA (LA_2350).
2) (R)-2-Methylmalate => 2-Methylmaleate. (R)-2-Methylmalate <=> 2-Methylmaleate + H2O (R03896, EC 4.2.1.35). Catalysed by 3-isopropylmalate/(R)-2-methylmalate dehydratase large subunit: leuC (LA_2095); 3-isopropylmalate/(R)-2-methylmalate dehydratase small subunit: leuD (LA_2096).
3) 2-Methylmaleate => D-erythro-3-Methylmalate. 2-Methylmaleate + H2O <=> D-erythro-3-Methylmalate (R03898, EC 4.2.1.35). Catalysed by 3-isopropylmalate/(R)-2-methylmalate dehydratase large subunit: leuC; 3-isopropylmalate/(R)-2-methylmalate dehydratase small subunit: leuD.
4) D-erythro-3-Methylmalate => 2-Oxobutanoate. 2-Oxobutanoate + CO2 + NADH + H+ <=> D-erythro-3-Methylmalate + NAD+ (R00994, EC 1.1.1.85). Catalysed by 3-isopropylmalate dehydrogenase: leuB (LA_2152).

## Reaction sequence 5
1) 3-Methyl-2-oxobutanoic acid + Acetyl-CoA => alpha-Isopropylmalate. alpha-Isopropylmalate + CoA <=> Acetyl-CoA + 3-Methyl-2-oxobutanoic acid + H2O (R01213, EC 2.3.3.13). Catalysed by 2-isopropylmalate synthase: leuA (LA_0469), leuA (LA_2202).
2) alpha-Isopropylmalate => (2R,3S)-3-Isopropylmalate. alpha-Isopropylmalate <=> 2-Isopropylmaleate + H2O (R03968, EC 4.2.1.33). Catalysed by 3-isopropylmalate/(R)-2-methylmalate dehydratase large subunit: leuC; 3-isopropylmalate/(R)-2-methylmalate dehydratase small subunit: leuD. Then: (2R,3S)-3-Isopropylmalate <=> 2-Isopropylmaleate + H2O (R04001, EC 4.2.1.33). Catalysed by 3-isopropylmalate/(R)-2-methylmalate dehydratase large subunit: leuC; 3-isopropylmalate/(R)-2-methylmalate dehydratase small subunit: leuD.
3) (2R,3S)-3-Isopropylmalate => 4-Methyl-2-oxopentanoate. (2R,3S)-3-Isopropylmalate + NAD+ <=> (2S)-2-Isopropyl-3-oxosuccinate + NADH + H+ (R04426, EC 1.1.1.85). Catalysed by 3-isopropylmalate dehydrogenase: leuB. Then: 4-Methyl-2-oxopentanoate + CO2 <=> (2S)-2-Isopropyl-3-oxosuccinate (R01652). Non-enzymatic.

## Further reactions
  L-Aspartate => 4-Phospho-L-aspartate. ATP + L-Aspartate <=> ADP + 4-Phospho-L-aspartate (R00480, EC 2.7.2.4). Catalysed by aspartate kinase: lysC (LA_0693).
  4-Phospho-L-aspartate => L-Aspartate 4-semialdehyde. L-Aspartate 4-semialdehyde + Orthophosphate + NADP+ <=> 4-Phospho-L-aspartate + NADPH + H+ (R02291, EC 1.2.1.11). Catalysed by aspartate-semialdehyde dehydrogenase: asd (LB_355).
  Links 2-Oxoglutarate + L-Phenylalanine and L-Glutamate + Phenylpyruvate. L-Phenylalanine + 2-Oxoglutarate <=> Phenylpyruvate + L-Glutamate (R00694, EC 2.6.1.1). Catalysed by aspartate aminotransferase: LA_2130.
  Links 2-Oxoglutarate + L-Tyrosine and L-Glutamate + 3-(4-Hydroxyphenyl)pyruvate. L-Tyrosine + 2-Oxoglutarate <=> 3-(4-Hydroxyphenyl)pyruvate + L-Glutamate (R00734, EC 2.6.1.1). Catalysed by aspartate aminotransferase: LA_2130.
  2-Oxoglutarate => Succinyl-CoA. 2-Oxoglutarate + CoA + NAD+ <=> Succinyl-CoA + CO2 + NADH + H+ (R08549, EC 1.2.1.105). Catalysed by 2-oxoglutarate dehydrogenase E1 component: sucA (LA_1224); dihydrolipoyl dehydrogenase: lpd (LA_1223), lpd (LA_2886); 2-oxoglutarate dehydrogenase E2 component (dihydrolipoamide succinyltransferase): aceF (LA_1222).
  2-Oxoadipate => Glutaryl-CoA. 2-Oxoadipate + CoA + NAD+ <=> Glutaryl-CoA + CO2 + NADH + H+ (R01933, EC 1.2.1.-). Catalysed by dihydrolipoyl dehydrogenase: lpd; 2-oxoglutarate dehydrogenase E2 component (dihydrolipoamide succinyltransferase): aceF.
  Pyruvate => Acetyl-CoA. Pyruvate + CoA + NAD+ <=> Acetyl-CoA + CO2 + NADH + H+ (R00209, EC 1.2.1.104). Catalysed by pyruvate dehydrogenase E1 component subunit alpha: acoA (LA_2010); pyruvate dehydrogenase E1 component subunit beta: acoB (LA_2009); dihydrolipoyl dehydrogenase: lpd; pyruvate dehydrogenase E2 component (dihydrolipoyllysine-residue acetyltransferase): aceF (LA_2008).
  3-Methyl-2-oxobutanoic acid => 2-Methylpropanoyl-CoA. 3-Methyl-2-oxobutanoic acid + CoA + NAD+ <=> 2-Methylpropanoyl-CoA + CO2 + NADH + H+ (R01210, EC 1.2.1.25). Catalysed by dihydrolipoyl dehydrogenase: lpd.
  2-Oxobutanoate <=> (S)-2-Aminobutanoate. (S)-2-Aminobutanoate + 2-Oxoglutarate <=> 2-Oxobutanoate + L-Glutamate (R10991, EC 2.6.1.42). Catalysed by branched-chain amino acid aminotransferase: ilvE.
  (S)-3-Methyl-2-oxopentanoic acid => (S)-2-Methylbutanoyl-CoA. (S)-3-Methyl-2-oxopentanoic acid + CoA + NAD+ <=> (S)-2-Methylbutanoyl-CoA + CO2 + NADH + H+ (R03171, EC 1.2.1.25). Catalysed by dihydrolipoyl dehydrogenase: lpd.
  Oxaloacetate <=> L-Aspartate. L-Aspartate + 2-Oxoglutarate <=> Oxaloacetate + L-Glutamate (R00355, EC 2.6.1.1). Catalysed by aspartate aminotransferase: LA_2130.
  alpha-Isopropylmalate => (2R,3S)-3-Isopropylmalate. (2R,3S)-3-Isopropylmalate <=> alpha-Isopropylmalate (R10170, EC 4.2.1.33). Catalysed by 3-isopropylmalate/(R)-2-methylmalate dehydratase large subunit: leuC; 3-isopropylmalate/(R)-2-methylmalate dehydratase small subunit: leuD.
  (2R,3S)-3-Isopropylmalate => 4-Methyl-2-oxopentanoate. (2R,3S)-3-Isopropylmalate + NAD+ <=> 4-Methyl-2-oxopentanoate + CO2 + NADH + H+ (R10052, EC 1.1.1.85). Catalysed by 3-isopropylmalate dehydrogenase: leuB.
  4-Methyl-2-oxopentanoate <=> L-Leucine. L-Leucine + 2-Oxoglutarate <=> 4-Methyl-2-oxopentanoate + L-Glutamate (R01090, EC 2.6.1.42). Catalysed by branched-chain amino acid aminotransferase: ilvE.
  4-Methyl-2-oxopentanoate => 3-Methylbutanoyl-CoA. 4-Methyl-2-oxopentanoate + CoA + NAD+ <=> 3-Methylbutanoyl-CoA + CO2 + NADH + H+ (R01651, EC 1.2.1.25). Catalysed by dihydrolipoyl dehydrogenase: lpd.
  2-(2'-Methylthio)ethylmalic acid <=> 3-(2'-Methylthio)ethylmalic acid (R08620, EC 4.2.1.170). Catalysed by 3-isopropylmalate/(R)-2-methylmalate dehydratase large subunit: leuC.
  Links 2-Oxo-5-methylthiopentanoic acid and Homomethionine. 2-Oxo-5-methylthiopentanoic acid + L-Amino acid <=> Homomethionine + 2-Oxo acid (R08622, EC 2.6.1.-). Catalysed by branched-chain amino acid aminotransferase: ilvE.
  2-(3'-Methylthio)propylmalic acid <=> 3-(3'-Methylthio)propylmalic acid (R08624, EC 4.2.1.170). Catalysed by 3-isopropylmalate/(R)-2-methylmalate dehydratase large subunit: leuC.
  Links 2-Oxo-6-methylthiohexanoic acid and Dihomomethionine. 2-Oxo-6-methylthiohexanoic acid + L-Amino acid <=> Dihomomethionine + 2-Oxo acid (R08626, EC 2.6.1.-). Catalysed by branched-chain amino acid aminotransferase: ilvE.
  2-(4'-Methylthio)butylmalic acid <=> 3-(4'-Methylthio)butylmalic acid (R08628, EC 4.2.1.170). Catalysed by 3-isopropylmalate/(R)-2-methylmalate dehydratase large subunit: leuC.
  2-(5'-Methylthio)pentylmalic acid <=> 3-(5'-Methylthio)pentylmalic acid (R08634, EC 4.2.1.170). Catalysed by 3-isopropylmalate/(R)-2-methylmalate dehydratase large subunit: leuC.
  2-(6'-Methylthio)hexylmalic acid <=> 3-(6'-Methylthio)hexylmalic acid (R08641, EC 4.2.1.170). Catalysed by 3-isopropylmalate/(R)-2-methylmalate dehydratase large subunit: leuC.
  2-(7'-Methylthio)heptylmalic acid <=> 3-(7'-Methylthio)heptylmalic acid (R08645, EC 4.2.1.170). Catalysed by 3-isopropylmalate/(R)-2-methylmalate dehydratase large subunit: leuC.

This pathway is 2-Oxocarboxylic acid metabolism - Leptospira interrogans serovar Lai 56601.
KEGG pathway lil01210
Class: Pathway map

## Modules complete in this genome
  Valine/isoleucine biosynthesis, pyruvate => valine / 2-oxobutanoate => isoleucine (M00019)
  Ornithine biosynthesis, glutamate => ornithine (M00028)
  Citrate cycle, first carbon oxidation, oxaloacetate => 2-oxoglutarate (M00010)
  Citrate cycle, second carbon oxidation, 2-oxoglutarate => oxaloacetate (M00011)
  Isoleucine biosynthesis, pyruvate => 2-oxobutanoate (M00535)
  Leucine biosynthesis, 2-oxoisovalerate => 2-oxoisocaproate (M00432)
  Pyruvate oxidation, pyruvate => acetyl-CoA (M00307)
